Cardiolipin Biosynthesis CL(10:0/i-12:0/13:0/i-20:0) (SMP0180156)

Organism: Homo sapiens
Category: Metabolite Pathway / Metabolic

Description
Cardiolipin (CL) is an important component of the inner mitochondrial membrane where it constitutes about 20% of the total lipid composition. It is essential for the optimal function of numerous enzymes that are involved in mitochondrial energy metabolism (Wikipedia). Cardiolipin biosynthesis occurs mainly in the mitochondria, but there also exists an alternative synthesis route for CDP-diacylglycerol that takes place in the endoplasmic reticulum. This second route may supplement this pathway. All membrane-localized enzymes are coloured dark green in the image. First, dihydroxyacetone phosphate (or glycerone phosphate) from glycolysis is used by the cytosolic enzyme glycerol-3-phosphate dehydrogenase [NAD(+)] to synthesize sn-glycerol 3-phosphate. Second, the mitochondrial outer membrane enzyme glycerol-3-phosphate acyltransferase esterifies an acyl-group to the sn-1 position of sn-glycerol 3-phosphate to form 1-acyl-sn-glycerol 3-phosphate (lysophosphatidic acid or LPA). Third, the enzyme 1-acyl-sn-glycerol-3-phosphate acyltransferase converts LPA into phosphatidic acid (PA or 1,2-diacyl-sn-glycerol 3-phosphate) by esterifying an acyl-group to the sn-2 position of the glycerol backbone. PA is then transferred to the inner mitochondrial membrane to continue cardiolipin synthesis. Fourth, magnesium-dependent phosphatidate cytidylyltransferase catalyzes the conversion of PA into CDP-diacylglycerol. Fifth, CDP-diacylglycerol--glycerol-3-phosphate 3-phosphatidyltransferase synthesizes phosphatidylglycerophosphate (PGP). Sixth, phosphatidylglycerophosphatase and protein-tyrosine phosphatase dephosphorylates PGP to form phosphatidylglycerol (PG). Last, cardiolipin synthase catalyzes the synthesis of cardiolipin by transferring a phosphatidyl group from a second CDP-diacylglycerol to PG. It requires a divalent metal cation cofactor.

Reactions among these elements
1. Dihydroxyacetone phosphate + NADH => Glycerol 3-phosphate + NAD; enzyme: Glycerol-3-phosphate dehydrogenase [NAD(+)], cytoplasmic (GPD1)
2. Decanoyl-CoA + Glycerol 3-phosphate => Coenzyme A + LysoPA(10:0/0:0); enzyme: Glycerol-3-phosphate acyltransferase (GPAM), glycerol-3-phosphate acyltransferase
3. LysoPA(10:0/0:0) + Isododecanoyl-CoA => Coenzyme A + PA(10:0/i-12:0); enzyme: 1-Acyl-sn-glycerol-3-phosphate acyltransferase epsilon

Proteins
Glycerol-3-phosphate dehydrogenase [NAD(+)], cytoplasmic (GPD1, P21695); 1-Acyl-sn-glycerol-3-phosphate acyltransferase epsilon (AGPAT5, Q9NUQ2); Phosphatidate cytidylyltransferase 2 (CDS2, O95674); CDP-diacylglycerol--glycerol-3-phosphate 3-phosphatidyltransferase, mitochondrial (PGS1, Q32NB8); Phosphatidylglycerophosphatase and protein-tyrosine phosphatase 1 (PTPMT1, Q8WUK0); Cardiolipin synthase (CRLS1, Q9UJA2); Glycerol-3-phosphate acyltransferase

Genes in the diagram
GPAM

Metabolites
Coenzyme A; Cytidine monophosphate; Cytidine triphosphate; Decanoyl-CoA; Dihydroxyacetone phosphate; Glycerol 3-phosphate; Hydrogen Ion; Isododecanoyl-CoA; LysoPA(10:0/0:0); NAD; NADH; PA(10:0/i-12:0); PG(16:0/16:0); Phosphate; Pyrophosphate; Water

References
PMID 16678169, PMID 21173190, PMID 22409430, PMID 18238778, PMID 24549054, PMID 7772607, PMID 14702039, PMID 17974005